Drug metabolism in Bacteroides dorei DSM 17855
Subsystem of AGORA2 Bacteroides dorei DSM 17855, a genome-scale metabolic model of Bacteroides dorei DSM 17855, version 2.01. It holds 180 reactions and 4 genes.

reaction | equation | compartment | EC | gene rule | PMID
1HIBUP_S_GLCAASEepp: 1-hydroxy S-ibuprofen beta-glucuronidase  extracellular, periplasmatic | 1-hydroxy S-ibuprofen-glucuronide + H2O => 1-hydroxy S-ibuprofen + D-glucuronate + H+ | periplasm | - | - | -
1HMDGLUC_GLCAASEepp: 1-OH-midazolam-glucuronide beta-glucuronidase  extracellular, periplasmatic | 1-OH-midazolam-glucuronide + H2O => 1-OH-midazolam + D-glucuronate | periplasm | - | - | -
2HATVACIDGLUC_GLCAASEepp: 2-hydroxy-atorvastatin-acyl-glucuronide beta-glucuronidase  extracellular, periplasmatic | 2-hydroxy-atorvastatin-acyl-glucuronide + H2O => 2-hydroxy-atorvastatin-acid / ortho-hydroxy-atorvastatin acid + D-glucuronate + H+ | periplasm | - | - | -
2HATVLACGLUC_GLCAASEepp: 2-hydroxy-atorvastatin-lactone-glucuronide beta-glucuronidase  extracellular, periplasmatic | 2-hydroxy-atorvastatin-lactone-glucuronide + H2O => 2-hydroxy-atorvastatin-lactone / ortho-hydroxy-atorvastatin lactone + D-glucuronate | periplasm | - | - | -
2HIBUP_S_GLCAASEepp: 2-hydroxy-S-ibuprofen beta-glucuronidase  extracellular, periplasmatic | 2-hydroxy S-ibuprofen-glucuronide + H2O => 2-hydroxy-S-ibuprofen + D-glucuronate + H+ | periplasm | - | - | -
2OH_CBZ_GLC_GLCAASEepp: 2-Hydroxy Carbamazepine Glucuronide beta-glucuronidase  extracellular, periplasmatic | 2-Hydroxy Carbamazepine Glucuronide + H2O => 2-Hydroxycarbamazepine + D-glucuronate | periplasm | - | - | -
2OH_MTZ_GLC_GLCAASEepp: 2-Hydroxymetronidazole Glucuronide beta-glucuronidase  extracellular, periplasmatic | 2-Hydroxymetronidazole Glucuronide + H2O => 2-Hydroxymetronidazole + D-glucuronate | periplasm | - | - | -
3HIBUP_S_GLCAASEepp: 3-hydroxy S-ibuprofen beta-glucuronidase  extracellular, periplasmatic | 3-hydroxy S-ibuprofen-glucuronide + H2O => 3-hydroxy S-ibuprofen + D-glucuronate + H+ | periplasm | - | - | -
3OH_CBZ_GLC_GLCAASEepp: 3-Hydroxy Carbamazepine Glucuronide beta-glucuronidase  extracellular, periplasmatic | 3-Hydroxy Carbamazepine Glucuronide + H2O => 3-Hydroxycarbamazepine + D-glucuronate | periplasm | - | - | -
3OH_DLOR_GLC_GLCAASEepp: 3-Hydroxydesloratadine Glucuronide beta-glucuronidase  extracellular, periplasmatic | 3-Hydroxydesloratadine Glucuronide + H2O => 3-Hydroxydesloratadine + D-glucuronate | periplasm | - | - | -
3OH_MDEA_GLC_GLCAASEepp: 3-Hydroxy N-Desethylamiodarone Glucuronide (3-Hydroxy_MDEA_Glc) (M15) beta-glucuronidase  extracellular, periplasmatic | 3-Hydroxy N-Desethylamiodarone Glucuronide (3-Hydroxy_MDEA_Glc) (M15) + H2O => 3-Hydroxy N-Desethylamiodarone (3-Hydroxy_MDEA) (M8) + D-glucuronate | periplasm | - | - | -
3OH_MXN_GLC_GLCAASEepp: 3-Hydroxymorphinan O-Glucuronide beta-glucuronidase  extracellular, periplasmatic | 3-Hydroxymorphinan O-Glucuronide + H2O => 3-Hydroxymorphinan + D-glucuronate | periplasm | - | - | -
4DH_TPNO_1GLC_GLCAASEepp: 4-Dehydroxytempol 1-O-Glucuronide beta-glucuronidase  extracellular, periplasmatic | 4-Dehydroxytempol 1-O-Glucuronide + H2O => 4-Dehydroxytempol + D-glucuronate + H+ | periplasm | - | - | -
4HMDGLUC_GLCAASEepp: 4-OH-midazolam-glucuronide beta-glucuronidase  extracellular, periplasmatic | 4-OH-midazolam-glucuronide + H2O => 4-OH-midazolam + D-glucuronate | periplasm | - | - | -
4OH_DCF_GLC_GLCAASEepp: 4-Hydroxydiclofenac Glucuronide beta-glucuronidase  extracellular, periplasmatic | 4-Hydroxydiclofenac Glucuronide + H2O => 4-Hydroxydiclofenac + D-glucuronate + H+ | periplasm | - | - | -
4OH_KP_GLC_GLCAASEepp: 4-Hydroxybenzyl Ketoprofen Glucuronide beta-glucuronidase  extracellular, periplasmatic | 4-Hydroxybenzyl Ketoprofen Glucuronide + H2O => 4-Hydroxybenzyl Ketoprofen + D-glucuronate + H+ | periplasm | - | - | -
4OH_LEVOLE_GLC_GLCAASEepp: 4-Hydroxy Levamisole Glucuronide beta-glucuronidase  extracellular, periplasmatic | 4-Hydroxy Levamisole Glucuronide + H2O => 4-Hydroxy Levamisole (M1) + D-glucuronate | periplasm | - | - | -
4OH_METH_GLC_GLCAASEepp: 4-Hydroxymethamphetamine Glucuronide beta-glucuronidase  extracellular, periplasmatic | 4-Hydroxymethamphetamine Glucuronide + H2O => 4-Hydroxymethamphetamine + D-glucuronate + H+ | periplasm | - | - | -
4OH_PROPL_GLC_GLCAASEepp: 4-Hydroxypropranolol Glucuronide beta-glucuronidase  extracellular, periplasmatic | 4-Hydroxypropranolol Glucuronide + H2O => 4-Hydroxypropanolol + D-glucuronate | periplasm | - | - | -
4OH_TRZ_GLC_GLCAASEepp: 4-Hydroxy Triazolam Glucuronide beta-glucuronidase  extracellular, periplasmatic | 4-Hydroxy Triazolam Glucuronide + H2O => 4-Hydroxytriazolam + D-glucuronate | periplasm | - | - | -
4OH_VCZ_GLC_GLCAASEepp: 4-Hydroxyvoriconazole Glucuronide beta-glucuronidase  extracellular, periplasmatic | 4-Hydroxyvoriconazole Glucuronide + H2O => 4-Hydroxyvoriconazole + D-glucuronate + H+ | periplasm | - | - | -
5OHFVSGLU_GLCAASEepp: 5-hydroxy-fluvastatin-glucuronide beta-glucuronidase  extracellular, periplasmatic | 5-hydroxy-fluvastatin-glucuronide + H2O => 5-hydroxy-fluvastatin + D-glucuronate | periplasm | - | - | -
5OH_SULFP_GLC_GLCAASEepp: 5-Hydroxy-Sulfapyridine-O-Glucuronide beta-glucuronidase  extracellular, periplasmatic | 5-Hydroxy-Sulfapyridine-O-Glucuronide + H2O => 5-Hydroxy-Sulfapyridine + D-glucuronate + H+ | periplasm | - | - | -
6BHGLZGLC_GLCAASEepp: 6-beta-OH-gliclazide-glucuronide beta-glucuronidase  extracellular, periplasmatic | 6-beta-OH-gliclazide-glucuronide + H2O => 6-beta-OH-gliclazide + D-glucuronate | periplasm | - | - | -
6OHFVSGLU_GLCAASEepp: 6-hydroxy-fluvastatin-glucuronide beta-glucuronidase  extracellular, periplasmatic | 6-hydroxy-fluvastatin-glucuronide + H2O => 6-hydroxy-fluvastatin + D-glucuronate | periplasm | - | - | -
7BHGLZ_GLCAASEepp: 7-beta-OH-gliclazide beta-glucuronidase  extracellular, periplasmatic | 7-beta-OH-gliclazide-glucuronide + H2O => 7-beta-OH-gliclazide + D-glucuronate | periplasm | - | - | -
7OH_EFV_GLC_GLCAASEepp: 7-hydroxy-Efavirenz Glucuronide beta-glucuronidase  extracellular, periplasmatic | 7-hydroxy-Efavirenz Glucuronide + H2O => 7-hydroxy-Efavirenz + D-glucuronate + H+ | periplasm | - | - | -
814DIOH_EFV_GLC_GLCAASEepp: 8 14-Dihydroxyefavirenz Glucuronide beta-glucuronidase  extracellular, periplasmatic | 8,14-Dihydroxyefavirenz Glucuronide + H2O => 8,14-Dihydroxyefavirenz + D-glucuronate + H+ | periplasm | - | - | -
8OH_EFV_GLC_GLCAASEepp: 8-hydroxy-Efavirenz Glucuronide beta-glucuronidase  extracellular, periplasmatic | 8-hydroxy-Efavirenz Glucuronide + H2O => 8-hydroxy-Efavirenz + D-glucuronate + H+ | periplasm | - | - | -
ACMPGLU_GLCAASEepp: Acetaminophen glucuronide beta-glucuronidase  extracellular, periplasmatic | Acetaminophen glucuronide + H2O => acetaminophen/ paracetamol + D-glucuronate | periplasm | - | - | -
ACMP_GLC_GLCAASEepp: Acetaminophen Glucuronide beta-glucuronidase  extracellular, periplasmatic | Acetaminophen Glucuronide + H2O => acetaminophen/ paracetamol + D-glucuronate | periplasm | - | - | -
AC_AMN_B_GLY_GLC_GLCAASEepp: Acetyl 4-Aminobenzoylglycine Glucuronide beta-glucuronidase  extracellular, periplasmatic | Acetyl 4-Aminobenzoylglycine Glucuronide + H2O => Acetyl 4-Aminobenzoylglycine + D-glucuronate | periplasm | - | - | -
ALKP_R788epp: Glycerone Phosphate Phosphohydrolase (Fostamatinib), periplasmatic | O2 [periplasm] + R788 (Fostamatinib) [periplasm] => CO2 [periplasm] + H+ [cytosol] + phosphate [cytosol] + R406 [periplasm] | several | - | - | -
ALPZ_4OH_GLC_GLCAASEepp: 4-Hydroxyalprazolam Glucuronide beta-glucuronidase  extracellular, periplasmatic | 4-Hydroxyalprazolam Glucuronide + H2O => 4-Hydroxyalprazolam + D-glucuronate | periplasm | - | - | -
ALPZ_AOH_GLC_GLCAASEepp: Alpha-Hydroxyalprazolam Glucuronide beta-glucuronidase  extracellular, periplasmatic | Alpha-Hydroxyalprazolam Glucuronide + H2O => Alpha-Hydroxyalprazolam + D-glucuronate | periplasm | - | - | -
AM14_GLC_GLCAASEepp: Desmethylalfentanil Glucuronide (AM14 Glucuronide) beta-glucuronidase  extracellular, periplasmatic | Desmethylalfentanil Glucuronide (AM14 Glucuronide) + H2O => Desmethylalfentanil (AM14) + D-glucuronate + H+ | periplasm | - | - | -
AM1CGLC_GLCAASEepp: AM1c-glucuronide (cyclosporine) beta-glucuronidase  extracellular, periplasmatic | AM1c-glucuronide (cyclosporine) + H2O => AM1c (cyclosporine) + D-glucuronate | periplasm | - | - | -
AM5_GLC_GLCAASEepp: N-(4-Hydroxyphenyl)Propanamide Glucuronide (AM5 Glucuronide) beta-glucuronidase  extracellular, periplasmatic | N-(4-Hydroxyphenyl)Propanamide Glucuronide (AM5 Glucuronide) + H2O => N-(4-Hydroxyphenyl)Propanamide (AM5) + D-glucuronate + H+ | periplasm | - | - | -
AM6_GLC_GLCAASEepp: Desmethylnoralfentanil Glucuronide (AM6 Glucuronide) beta-glucuronidase  extracellular, periplasmatic | Desmethylnoralfentanil Glucuronide (AM6 Glucuronide) + H2O => Desmethylnoralfentanil (AM6) + D-glucuronate + H+ | periplasm | - | - | -
AMIO_C_GLC_GLCAASEepp: Carboxylamiodarone Glucuronide (M19) beta-glucuronidase  extracellular, periplasmatic | Carboxylamiodarone Glucuronide (M19) + H2O => Carboxylamiodarone (M12) + D-glucuronate + H+ | periplasm | - | - | -
AMIO_GLC_GLCAASEepp: Amiodarone Glucuronide (M16) beta-glucuronidase  extracellular, periplasmatic | Amiodarone Glucuronide (M16) + H2O => Amiodarone + D-glucuronate + H+ | periplasm | - | - | -
AMNTD_M6_GLC_GLCAASEepp: Amantadine M6 Glucuronide beta-glucuronidase  extracellular, periplasmatic | Amantadine M6 Glucuronide + H2O => Oxidation Product Of M3 M6 + D-glucuronate | periplasm | - | - | -
AMN_B_GLY_GLC_GLCAASEepp: 4-Aminobenzoylglycine Glucuronide beta-glucuronidase  extracellular, periplasmatic | 4-Aminobenzoylglycine Glucuronide + H2O => 4-Aminobenzoylglycine + D-glucuronate | periplasm | - | - | -
ATVACYLGLUC_GLCAASEepp: atorvastatin-acyl-glucuronide / G2 beta-glucuronidase  extracellular, periplasmatic | atorvastatin-acyl-glucuronide / G2 => atorvastatin-lactone + D-glucuronate | periplasm | - | - | -
ATVETHGLUC_GLCAASEepp: atorvastatin-ether-glucuronide -G1 beta-glucuronidase  extracellular, periplasmatic | atorvastatin-ether-glucuronide -G1 + 2 H2O => atorvastatin-acid + 2 D-glucuronate | periplasm | - | - | -
ATVLACGLUC_GLCAASEepp: atorvastatin-lactone-ether-glucuronide / G3 beta-glucuronidase  extracellular, periplasmatic | atorvastatin-lactone-ether-glucuronide / G3 + H2O => atorvastatin-lactone + D-glucuronate | periplasm | - | - | -
BHPM_GLC_GLCAASEepp: Bis-(P-Hydroxy-Phenyl)-Pyridyl-2-Methane Glucuronide beta-glucuronidase  extracellular, periplasmatic | Bis-(P-Hydroxy-Phenyl)-Pyridyl-2-Methane Glucuronide + H2O => (Bis-(P-Hydroxyphenyl)-Pyridyl-2-Methane + D-glucuronate + H+ | periplasm | - | - | -
BILR_M10_GLCAASEepp: BILR M10 beta-glucuronidase  extracellular, periplasmatic | BILR M10 + H2O => BILR 355 + D-glucuronate + H+ | periplasm | - | - | -
BILR_M12_GLCAASEepp: BILR M12 beta-glucuronidase  extracellular, periplasmatic | BILR M12 + H2O => BILR M7 + D-glucuronate + H+ | periplasm | - | - | -
BILR_M15_GLCAASEepp: BILR M15 beta-glucuronidase  extracellular, periplasmatic | BILR M15 + H2O => BILR M14 + D-glucuronate + H+ | periplasm | - | - | -
BILR_M16_GLCAASEepp: BILR M16 beta-glucuronidase  extracellular, periplasmatic | BILR M16 + H2O => BILR 355 + D-glucuronate + H+ | periplasm | - | - | -
BSN_GLC_GLCAASEepp: Bosentan Glucuronide beta-glucuronidase  extracellular, periplasmatic | Bosentan Glucuronide + H2O => Bosentan + D-glucuronate + H+ | periplasm | - | - | -
BZ_GLC_GLCAASEepp: Benzoic acid glucuronide beta-glucuronidase  extracellular, periplasmatic | Benzoic Acid Glucuronide + H2O => benzoate + D-glucuronate + H+ | periplasm | - | - | -
CAP_NR: Chloramphenicol Microbiota nitroreduction | Chloramphenicol + H+ + NADPH <=> H2O + NADP+ + Nitrosochloramphenicol | cytosol | - | 483217.6.1846.peg or 483217.6.2685.peg | -
CARIBUP_S_GLCAASEepp: S-carboxy ibuprofen beta-glucuronidase  extracellular, periplasmatic | S-carboxy ibuprofen glucuronide + H2O => S-carboxy ibuprofen + D-glucuronate + H+ | periplasm | - | - | -
CBZ_GLC_GLCAASEepp: Carbamazepine Glucuronide beta-glucuronidase  extracellular, periplasmatic | Carbamazepine Glucuronide + H2O => Carbamazepine + D-glucuronate | periplasm | - | - | -
CD6168_GLC_GLCAASEepp: CD6168 Glucuronide beta-glucuronidase  extracellular, periplasmatic | CD6168 Glucuronide + H2O => CD6168 + D-glucuronate + 2 H+ | periplasm | - | - | -
CHLPHNCL_GLC_GLCAASEepp: Chloramphenicol 3-Glucuronide beta-glucuronidase  extracellular, periplasmatic | Chloramphenicol 3-Glucuronide + H2O => Chloramphenicol + D-glucuronate | periplasm | - | - | -
CLCXB_C_GLC_GLCAASEepp: Carboxycelecoxib Glucuronide beta-glucuronidase  extracellular, periplasmatic | Carboxycelecoxib Glucuronide + H2O => Carboxycelecoxib + D-glucuronate + H+ | periplasm | - | - | -
CLCXB_GLC_GLCAASEepp: Celecoxib Glucuronide beta-glucuronidase  extracellular, periplasmatic | Celecoxib Glucuronide + H2O => Celecoxib + D-glucuronate | periplasm | - | - | -
CLOBI_GLC_GLCAASEepp: Clopidogrel Acyl-Beta-D-Glucuronide beta-glucuronidase  extracellular, periplasmatic | Clopidogrel Acyl-Beta-D-Glucuronide + H2O => Clopidogrel Carboxylic Acid + D-glucuronate | periplasm | - | - | -
CVM1GLUC_GLCAASEepp: cerivastatin-M1-glucuronide beta-glucuronidase  extracellular, periplasmatic | cerivastatin-M1-glucuronide + H2O => cerivastatin-M1 + D-glucuronate | periplasm | - | - | -
CVM23GLUC_GLCAASEepp: cerivastatin-M23-glucuronide beta-glucuronidase  extracellular, periplasmatic | cerivastatin-M23-glucuronide + H2O => cerivastatin-M23 + D-glucuronate | periplasm | - | - | -
CZP_NR: Clonazepam Microbiota nitroreduction | Clonazepam + 3 H+ + 3 NADPH <=> 7-Aminoclonazepam + 2 H2O + 3 NADP+ | cytosol | - | 483217.6.1846.peg or 483217.6.2685.peg | -
DAA_GLC_GLCAASEepp: Deaminated Amiodarone Glucuronide (M14) beta-glucuronidase  extracellular, periplasmatic | Deaminated Amiodarone Glucuronide (M14) + H2O => Deaminated Amiodarone (M5) + D-glucuronate | periplasm | - | - | -
DCF_GLC_GLCAASEepp: Diclofenac Acyl Glucuronide beta-glucuronidase  extracellular, periplasmatic | Diclofenac Acyl Glucuronide + H2O => Diclofenac + D-glucuronate + H+ | periplasm | - | - | -
DDEA_GLC_GLCAASEepp: Di-N-Desethylamiodarone Glucuronide Conjugate (DDEA_Glc) beta-glucuronidase  extracellular, periplasmatic | Di-N-Desethylamiodarone Glucuronide Conjugate (DDEA_Glc) + H2O => Di-N-Desethylamiodarone (DDEA) + D-glucuronate | periplasm | - | - | -
DES_ASTZL_GLC_GLCAASEepp: Desmethylastemozole Glucuronide beta-glucuronidase  extracellular, periplasmatic | Desmethylastemozole Glucuronide + H2O => Desmethylastemizole + D-glucuronate | periplasm | - | - | -
DFDCYTDD: Cytidine Deaminase (Gemcitabine) | Gemcitabine + H2O + H+ => 2,2-Difluorodeoxyuridine + Ammonium | cytosol | - | 483217.6.3475.peg | -
DIGOXIN_GLC_GLCAASEepp: Digoxin 16-Glucuronide beta-glucuronidase  extracellular, periplasmatic | Digoxin 16-Glucuronide + H2O => Digoxin + D-glucuronate + H+ | periplasm | - | - | -
DLB_GLC_GLCAASEepp: Deleobuvir Glucuronide beta-glucuronidase  extracellular, periplasmatic | Deleobuvir Glucuronide + H2O => Deleobuvir + D-glucuronate + 2 H+ | periplasm | - | - | -
DNPZ_M11_GLCAASEepp: Donepezil Metabolite M11 beta-glucuronidase  extracellular, periplasmatic | Donepezil Metabolite M11 + H2O => 6-O-Desmethyldonepezil + D-glucuronate | periplasm | - | - | -
DNPZ_M12_GLCAASEepp: Donepezil Metabolite M12 beta-glucuronidase  extracellular, periplasmatic | Donepezil Metabolite M12 + H2O => 5-O-Desmethyl Donepezil + D-glucuronate | periplasm | - | - | -
DNPZ_M13_GLCAASEepp: Donepezil Metabolite M13 beta-glucuronidase  extracellular, periplasmatic | Donepezil Metabolite M13 + H2O => Donepezil Metabolite M9 + D-glucuronate | periplasm | - | - | -
DNPZ_M14_GLCAASEepp: Donepezil Metabolite M14 beta-glucuronidase  extracellular, periplasmatic | Donepezil Metabolite M14 + H2O => Donepezil Metabolite M9 + D-glucuronate | periplasm | - | - | -
DOH_ETR_GLC_GLCAASEepp: Etravarine Dihydroxylated Glucuronide beta-glucuronidase  extracellular, periplasmatic | Etravarine Dihydroxylated Glucuronide + H2O => Etravarine Dihydroxylated (M4, M5, M6) + D-glucuronate + H+ | periplasm | - | - | -
DOH_VCZ_GLC_GLCAASEepp: Dihydroxyvoriconazole Glucuronide beta-glucuronidase  extracellular, periplasmatic | Dihydroxyvoriconazole Glucuronide + H2O => Dihydroxyvoriconazole + D-glucuronate + H+ | periplasm | - | - | -
DXO_GLC_GLCAASEepp: Dextrorphan O-Glucuronide beta-glucuronidase  extracellular, periplasmatic | Dextrorphan O-Glucuronide + H2O => Dextrorphan + D-glucuronate + H+ | periplasm | - | - | -
EFV_GLC_GLCAASEepp: Efavirenz Glucuronide beta-glucuronidase  extracellular, periplasmatic | Efavirenz Glucuronide + H2O => Efavirenz + D-glucuronate + H+ | periplasm | - | - | -
ELTR_GLC_GLCAASEepp: Eltrombopag Glucuronide (M2) beta-glucuronidase  extracellular, periplasmatic | Eltrombopag Glucuronide (M2) + H2O => Eltrombopag + D-glucuronate + H+ | periplasm | - | - | -
ELTR_M4_GLCAASEepp: Eltrombopag M4 (Glucuronide Conjugate) beta-glucuronidase  extracellular, periplasmatic | Eltrombopag M4 (Glucuronide Conjugate) + H2O => D-glucuronate + H+ + Sb_Y (Intermediate Of M4) | periplasm | - | - | -
ESTRADIOLGLC_GLCAASEepp: Estradiol-17-glucuronide beta-glucuronidase  extracellular, periplasmatic | 17beta-estradiol 3-glucosiduronic acid + H2O => Estradiol c + D-glucuronate + H+ | periplasm | - | - | -
ESTRIOLGLC_GLCAASEepp: Estriol-16-glucuronide beta-glucuronidase  extracellular, periplasmatic | 16-Glucuronide-estriol + H2O => Estriol c + D-glucuronate + H+ | periplasm | - | - | -
ESTRONEGLC_GLCAASEepp: Estrone-3-glucuronide beta-glucuronidase  extracellular, periplasmatic | estrone 3-glucosiduronic acid + H2O => Estrone cytosol + D-glucuronate + H+ | periplasm | - | - | -
EZTMB_GLC_GLCAASEepp: Ezetimibe Glucuronide beta-glucuronidase  extracellular, periplasmatic | Ezetimibe Glucuronide + H2O => Ezetimibe + D-glucuronate | periplasm | - | - | -
FVSGLUC_GLCAASEepp: fluvstatin-glucuronide beta-glucuronidase  extracellular, periplasmatic | fluvstatin-glucuronide + H2O => fluvastatin + D-glucuronate | periplasm | - | - | -
FVSTETGLU_GLCAASEepp: des-isopropyl-dihydro-fluvastatin-tetranor-glucuronide beta-glucuronidase  extracellular, periplasmatic | des-isopropyl-dihydro-fluvastatin-tetranor-glucuronide + H2O => des-isopropyl-dihydro-fluvastatin-tetranor + D-glucuronate | periplasm | - | - | -
GALASE_LACTLepp: B-Galactosidase (Lactulose), Extracellular, periplasmatic | H2O + Lactulose => D-Fructose + D-Galactose | periplasm | - | - | -
GCHOLBHSepp: Glycocholate hydrolysis by bile salt hydrolase (EC 3.5.1.24), periplasmatic | glycocholate + H2O => Cholate + Glycine + H+ | periplasm | - | - | -
GLTMN_GLC_GLCAASEepp: Galantamine Glucuronide beta-glucuronidase  extracellular, periplasmatic | Galantamine Glucuronide + H2O => D-glucuronate + Galantamine | periplasm | - | - | -
GMFL_GLC_GLCAASEepp: Gemfibrozil 1-O-Beta-Glucuronide beta-glucuronidase  extracellular, periplasmatic | Gemfibrozil 1-O-Beta-Glucuronide + H2O => D-glucuronate + Gemfibrozil + H+ | periplasm | - | - | -
GMFL_MIII_GLC_GLCAASEepp: M3 Glucuronide beta-glucuronidase  extracellular, periplasmatic | M3 Glucuronide + H2O => D-glucuronate + Gemfibrozil M3 (Benzoic Acid Metabolite) + H+ | periplasm | - | - | -
GMFL_MII_GLC_GLCAASEepp: M2 Glucuronide beta-glucuronidase  extracellular, periplasmatic | M2 Glucuronide + H2O => D-glucuronate + Gemfibrozil M2 (Benzyl Alcohol Metabolite) + H+ | periplasm | - | - | -
GMFL_MI_GLC_GLCAASEepp: M1 Glucuronide beta-glucuronidase  extracellular, periplasmatic | M1 Glucuronide + H2O => D-glucuronate + Gemfibrozil M1 (4-Ring Hydroxylated Metabolite) + H+ | periplasm | - | - | -
GTACMP_GLCAASEepp: glucuronide-thiomethyl-acetaminophen conjugate beta-glucuronidase  extracellular, periplasmatic | glucuronide-thiomethyl-acetaminophen conjugate + H2O => D-glucuronate + thiomethyl-conjugate-acetaminophen | periplasm | - | - | -
HKtpp: H+/K+ Gastric/Non-Gastric P-ATPase And ABC ATPase, periplasmatic | ATP [cytosol] + H2O [cytosol] + potassium [periplasm] => ADP [cytosol] + H+ [periplasm] + potassium [cytosol] + phosphate [cytosol] | several | 3.6.3.10, 3.6.3.12 | - | -
HST_37_DIGLC_GLCAASEe2pp: Hesperetin 3 7-Diglucuronide beta-glucuronidase  extracellular, periplasmatic | H2O + Hesperetin 3,7-Diglucuronide => D-glucuronate + Hesperetin 3-O-Glucuronide (Aglycone Of Hesperidin) | periplasm | - | - | -
HST_3_GLC_GLCAASEepp: Hesperetin 3-O-Glucuronide (Aglycone Of Hesperidin) beta-glucuronidase  extracellular, periplasmatic | H2O + Hesperetin 3-O-Glucuronide (Aglycone Of Hesperidin) => D-glucuronate + Hesperetin | periplasm | - | - | -
HST_37_DIGLC_GLCAASEepp: Hesperetin 3 7-Diglucuronide beta-glucuronidase  extracellular, periplasmatic | H2O + Hesperetin 3,7-Diglucuronide => D-glucuronate + Hesperetin 7-O-Glucuronide (Aglycone Of Hesperidin) | periplasm | - | - | -
HST_7_GLC_GLCAASEepp: Hesperetin 7-O-Glucuronide (Aglycone Of Hesperidin) beta-glucuronidase  extracellular, periplasmatic | H2O + Hesperetin 7-O-Glucuronide (Aglycone Of Hesperidin) => D-glucuronate + Hesperetin | periplasm | - | - | -
HST_3GLC_7S_GLCAASEepp: Hesperetin 3-O-Glucuronide 7-Sulfate beta-glucuronidase  extracellular, periplasmatic | H2O + Hesperetin 3-O-Glucuronide 7-Sulfate => D-glucuronate + H+ + Hesperetin 7-O-Sulfate | periplasm | - | - | -
HST_7GLC_3S_GLCAASEepp: Hesperetin 7-O-Glucuronide 3-Sulfate beta-glucuronidase  extracellular, periplasmatic | H2O + Hesperetin 7-O-Glucuronide 3-Sulfate => D-glucuronate + H+ + Hesperetin 3-O-Sulfate | periplasm | - | - | -
IBUPGLUC_GLCAASEepp: ibuprofen acyl glucuronide beta-glucuronidase  extracellular, periplasmatic | H2O + ibuprofen acyl glucuronide => D-glucuronate + H+ + ibuprofen-S | periplasm | - | - | -
IMN_GLC_GLCAASEepp: Indomethacin Glucuronide beta-glucuronidase  extracellular, periplasmatic | H2O + Indomethacin Glucuronide => D-glucuronate + H+ + Indomethacin | periplasm | - | - | -
INV_M1_GLCAASEepp: Indanyl Glucuronide M1 beta-glucuronidase  extracellular, periplasmatic | H2O + Indanyl Glucuronide M1 => D-glucuronate + H+ + Indinavir | periplasm | - | - | -
ISOSORBIDE_5MN_GLC_GLCAASEepp: Isosorbide 5-Mononitrate 2-Beta-D-Glucuronide beta-glucuronidase  extracellular, periplasmatic | H2O + Isosorbide 5-Mononitrate 2-Beta-D-Glucuronide => D-glucuronate + Isosorbide 5-Mononitrate | periplasm | - | - | -
KPROFEN_GLC_GLCAASEepp: Ketoprofen Glucuronide beta-glucuronidase  extracellular, periplasmatic | H2O + Ketoprofen Glucuronide => D-glucuronate + H+ + Ketoprofen (2-(3-Benzoylphenyl)Propionic Acid) | periplasm | - | - | -
LSTN1GLUC_GLCAASEepp: Losartan-N1-glucuronide beta-glucuronidase  extracellular, periplasmatic | H2O + Losartan-N1-glucuronide => D-glucuronate + H+ + Losartan | periplasm | - | - | -
LSTNM4_GLCAASEepp: Losartan-M4 (glucuronide derivative) beta-glucuronidase  extracellular, periplasmatic | H2O + Losartan-M4 (glucuronide derivative) => D-glucuronate + H+ + Losartan-E3174/ losartan-M6 | periplasm | - | - | -
LSTNM7_GLCAASEepp: Losartan-N2-glucuronide / Losartan-M7 beta-glucuronidase  extracellular, periplasmatic | H2O + Losartan-N2-glucuronide / Losartan-M7 => D-glucuronate + H+ + Losartan | periplasm | - | - | -
MDZGLC_GLCAASEepp: Midazolam-glucuronide beta-glucuronidase  extracellular, periplasmatic | H2O + Midazolam-Glucuronide => D-glucuronate + Midazolam | periplasm | - | - | -
MDZ_GLC_GLCAASEepp: Midazolam Glucuronide beta-glucuronidase  extracellular, periplasmatic | H2O + Midazolam Glucuronide => D-glucuronate + Midazolam | periplasm | - | - | -
MISO_GLC_GLCAASEepp: Misonidazole Glucuronide beta-glucuronidase  extracellular, periplasmatic | H2O + Misonidazole Glucuronide => D-glucuronate + Misonidazole | periplasm | - | - | -
MRPHN_3GLC_GLCAASEepp: Morphine 3-Glucuronide beta-glucuronidase  extracellular, periplasmatic | H2O + Morphine 3-Glucuronide => D-glucuronate + H+ + Morphine | periplasm | - | - | -
MRPHN_6GLC_GLCAASEepp: Morphine 6-Glucuronide beta-glucuronidase  extracellular, periplasmatic | H2O + Morphine 6-Glucuronide => D-glucuronate + H+ + Morphine | periplasm | - | - | -
MTZ_GLC_GLCAASEepp: Metronidazole Beta-D-Glucuronide beta-glucuronidase  extracellular, periplasmatic | H2O + Metronidazole Beta-D-Glucuronide => D-glucuronate + Metronidazole | periplasm | - | - | -
NSLDP_M5_GLC_GLCAASEepp: Nisoldipine (M5) Glucuronide beta-glucuronidase  extracellular, periplasmatic | H2O + Nisoldipine (M5) Glucuronide => D-glucuronate + H+ + Nisoldipine (M5) | periplasm | - | - | -
NVERP_GLC_GLCAASEepp: Norverapamil Glucuronide beta-glucuronidase  extracellular, periplasmatic | H2O + H+ + Norverapamil Glucuronide => D-glucuronate + Norverapamil | periplasm | - | - | -
NZP_NR: Nitrazepam Microbiota nitroreduction | 3 H+ + 3 NADPH + Nitrazepam, Benzalin, Neozepam <=> 7-Amino Nitrozepam + 2 H2O + 3 NADP+ | cytosol | - | 483217.6.1846.peg or 483217.6.2685.peg | -
N_OH_PHTN_GLC_GLCAASEepp: N-Hydroxylated Phenacetin Glucuronide beta-glucuronidase  extracellular, periplasmatic | N-Hydroxylated Phenacetin Glucuronide + H2O => N-Hydroxylated Phenacetin + D-glucuronate | periplasm | - | - | -
ODSM_EGLTMN_GLC_GLCAASEepp: O-Desmethylepigalantamine Glucuronide beta-glucuronidase  extracellular, periplasmatic | H2O + O-Desmethylepigalantamine Glucuronide => D-glucuronate + O-Desmethylepigalantamine | periplasm | - | - | -
ODSM_GLTMN_GLC_GLCAASEepp: O-Desmethylgalantamine Glucuronide beta-glucuronidase  extracellular, periplasmatic | H2O + O-Desmethylgalantamine Glucuronide => D-glucuronate + O-Desmethylgalantamine | periplasm | - | - | -
OH_ETR_GLC_GLCAASEepp: Etravarine Monohydroxylated Glucuronide (M7) beta-glucuronidase  extracellular, periplasmatic | H2O + Etravarine Monohydroxylated Glucuronide (M7) => D-glucuronate + H+ + Etravarine Monohydroxylated (M1, M2, M3) | periplasm | - | - | -
OH_PBL_GLC_GLCAASEepp: Phenobarbital O-Glucuronide beta-glucuronidase  extracellular, periplasmatic | H2O + Phenobarbital O-Glucuronide => D-glucuronate + P-Hydroxyphenobarbital | periplasm | - | - | -
PHPPA_GLC_GLCAASEepp: 3-(3-hydroxyphenyl)propionate glucuronide beta-glucuronidase  extracellular, periplasmatic | H2O + 3-(3-Hydroxyphenyl)Propionate Glucuronide => D-glucuronate + p-hydroxyphenylpropionic acid | periplasm | - | - | -
PHTN_GLC_GLCAASEepp: Phenacetin Glucuronide beta-glucuronidase  extracellular, periplasmatic | H2O + Phenacetin Glucuronide => N-Hydroxylated Phenacetin + D-glucuronate | periplasm | - | - | -
PROB_GLC_GLCAASEepp: Probenecid Acyl Beta-D-Glucuronide beta-glucuronidase  extracellular, periplasmatic | H2O + Probenecid Acyl Beta-D-Glucuronide => D-glucuronate + H+ + Probenecid | periplasm | - | - | -
PRONT_GLC_GLCAASEepp: Prontosil Glucuronide beta-glucuronidase  extracellular, periplasmatic | H2O + Prontosil Glucuronide => D-glucuronate + Prontosil | periplasm | - | - | -
PROPL_GLC_GLCAASEepp: Propranolol Glucuronide beta-glucuronidase  extracellular, periplasmatic | H2O + Propranolol Glucuronide => D-glucuronate + Propranolol | periplasm | - | - | -
PRX_MII_GLC_GLCAASEepp: Paroxetine Mii Glucuronide beta-glucuronidase  extracellular, periplasmatic | H2O + Paroxetine Mii Glucuronide => D-glucuronate + H+ + Paroxetine Mii | periplasm | - | - | -
PRX_MI_GLC_GLCAASEepp: Paroxetine Mi Glucuronide beta-glucuronidase  extracellular, periplasmatic | H2O + Paroxetine Mi Glucuronide => D-glucuronate + H+ + Paroxetine Mi | periplasm | - | - | -
PTVSTGLUC_GLCAASEepp: pitavastatin-glucuronide beta-glucuronidase  extracellular, periplasmatic | 2 H2O + pitavastatin-glucuronide => 2 D-glucuronate + 2 H+ + pitavastatin | periplasm | - | - | -
PVSGLUC_GLCAASEepp: pravastatin glucuronide beta-glucuronidase  extracellular, periplasmatic | H2O + pravastatin glucuronide => D-glucuronate + pravastatin | periplasm | - | - | -
PYNP_BRV: Pyrimidine-Nucleoside Phosphorylase (Brivudine) | 2 Brivudine + O2 + 2 phosphate => 2 (E)-5-(2-Bromovinyl)Uracil + 2 alpha-D-Ribose 1-phosphate | cytosol | - | 483217.6.1341_17.peg | -
PYNP_SRV: Pyrimidine-Nucleoside Phosphorylase (Sorivudine) | phosphate + Sorivudine => (E)-5-(2-Bromovinyl)Uracil + alpha-D-Ribose 1-phosphate | cytosol | - | 483217.6.1341_17.peg | -
R406_GLC_GLCAASEepp: Lactam N-Glucuronide Of R406 beta-glucuronidase  extracellular, periplasmatic | H2O + Lactam N-Glucuronide Of R406 => D-glucuronate + H+ + R406 | periplasm | - | - | -
R529_GLC_GLCAASEepp: Glucuronide R529 beta-glucuronidase  extracellular, periplasmatic | H2O + Glucuronide R529 => D-glucuronate + H+ + R529 | periplasm | - | - | -
REGFNB_GLC_GLCAASEepp: Regorafenib-glucuronide beta-glucuronidase  extracellular, periplasmatic | H2O + regorafenib-N-ß-glucuronide => D-glucuronate + H+ + Regorafenib | periplasm | - | - | -
REP_GLC_GLCAASEepp: Repaglinide Acyl-Beta-D-Glucuronide beta-glucuronidase  extracellular, periplasmatic | H2O + Repaglinide Acyl-Beta-D-Glucuronide => D-glucuronate + H+ + Repaglinide | periplasm | - | - | -
RPN_104557_CB_GLC_GLCAASEepp: SKF 104557 Carbamyl Glucuronide beta-glucuronidase  extracellular, periplasmatic | H2O + SKF 104557 Carbamyl Glucuronide => CO2 + D-glucuronate + H+ + SKF 104557 (N-Despropyl Ropinirole) | periplasm | - | - | -
RPN_96990_GLC_GLCAASEepp: SKF 96990 Glucuronide beta-glucuronidase  extracellular, periplasmatic | H2O + SKF 96990 Glucuronide => D-glucuronate + SKF 96990 | periplasm | - | - | -
RPN_OH_GLC_GLCAASEepp: SKF 89124 Glucuronide beta-glucuronidase  extracellular, periplasmatic | H2O + SKF 89124 Glucuronide => D-glucuronate + Hydroxy Ropinirole | periplasm | - | - | -
RSVGLUC_GLCAASEepp: rosuvastatin-glucuronide beta-glucuronidase  extracellular, periplasmatic | 2 H2O + rosuvastatin-glucuronide => 2 D-glucuronate + 2 H+ + rosuvastatin | periplasm | - | - | -
R_6OH_WARF_GLC_GLCAASEepp: R-6-Hydroxywarfarin Glucuronate beta-glucuronidase  extracellular, periplasmatic | R-6-Hydroxywarfarin Glucuronate + H2O => R-6-Hydroxywarfarin + D-glucuronate + 2 H+ | periplasm | - | - | -
R_7OH_WARF_GLC_GLCAASEepp: R-7-Hydroxy Warfarin Glucuronate beta-glucuronidase  extracellular, periplasmatic | R-7-Hydroxy Warfarin Glucuronate + H2O => R-7-Hydroxywarfarin + D-glucuronate + 2 H+ | periplasm | - | - | -
R_8OH_WARF_GLC_GLCAASEepp: R-8-Hydroxywarfarin Glucuronate beta-glucuronidase  extracellular, periplasmatic | R-8-Hydroxywarfarin Glucuronate + H2O => R-8-Hydroxywarfarin + D-glucuronate + 2 H+ | periplasm | - | - | -
SCH_488128_GLCAASEepp: SCH 488128 beta-glucuronidase  extracellular, periplasmatic | H2O + SCH 488128 => Ezetimibe + D-glucuronate | periplasm | - | - | -
SCH_57871_GLC_GLCAASEepp: SCH 57871 Glucuronide beta-glucuronidase  extracellular, periplasmatic | H2O + SCH 57871 Glucuronide => D-glucuronate + SCH 57871 | periplasm | - | - | -
SFND_1689_GLC_GLCAASEepp: Nw 1689 Acyl Glucuronide beta-glucuronidase  extracellular, periplasmatic | H2O + Nw 1689 Acyl Glucuronide => D-glucuronate + H+ + Nw 1689 (N-Dealkylated Safinamide) | periplasm | - | - | -
SFTZ_GLC_GLCAASEepp: Sulfathiazole Glucuronide beta-glucuronidase  extracellular, periplasmatic | H2O + Sulfathiazole Glucuronide => D-glucuronate + Sulfathiazole | periplasm | - | - | -
SIMVGLUC_GLCAASEepp: simvastatin-acyl-glucuronide beta-glucuronidase  extracellular, periplasmatic | H2O + simvastatin-acyl-glucuronide => D-glucuronate + H+ + simvastatin dihydroxy acid form | periplasm | - | - | -
SMAP_GLC_GLCAASEepp: 2-Sulfamoylacetylphenol Glucuronide beta-glucuronidase  extracellular, periplasmatic | H2O + 2-Sulfamoylacetylphenol Glucuronide => D-glucuronate + H+ + 2-Sulfamoylacetylphenol | periplasm | - | - | -
SN38G_GLCAASEepp: SN38 glucuronide beta-glucuronidase  extracellular, periplasmatic | H2O + SN38 glucuronide => D-glucuronate + H+ + SN-38 | periplasm | - | - | -
SPZ_GLC_GLCAASEepp: Sulfinpyrazone Glucuronide beta-glucuronidase  extracellular, periplasmatic | H2O + Sulfinpyrazone Glucuronide => D-glucuronate + Sulfinpyrazone | periplasm | - | - | -
SPZ_SFN_GLC_GLCAASEepp: Sulfinpyrazone Sulfone Glucuronide beta-glucuronidase  extracellular, periplasmatic | H2O + Sulfinpyrazone Sulfone Glucuronide => D-glucuronate + Sulfinpyrazone Sulfone | periplasm | - | - | -
STG_M3_GLCAASEepp: Sitagliptin M3 (Ether Glucuronide Conjugate Of A Hydroxylated Derivative) beta-glucuronidase  extracellular, periplasmatic | H2O + Sitagliptin M3 (Ether Glucuronide Conjugate Of A Hydroxylated Derivative) => D-glucuronate + Sitagliptin | periplasm | - | - | -
STG_M4_GLCAASEepp: Sitagliptin M4 (N-Carbomyl Glucuronide Conjugate) beta-glucuronidase  extracellular, periplasmatic | H2O + H+ + Sitagliptin M4 (N-Carbomyl Glucuronide Conjugate) => CO2 + D-glucuronate + Sitagliptin | periplasm | - | - | -
S_4OH_WARF_GLC_GLCAASEepp: S-4-Hydroxywarfarin Glucuronate beta-glucuronidase  extracellular, periplasmatic | S-4-Hydroxywarfarin Glucuronate + H2O => S-4-Hydroxywarfarin + D-glucuronate + 2 H+ | periplasm | - | - | -
S_6OH_WARF_GLC_GLCAASEepp: S-6-Hydroxywarfarin Glucuronate beta-glucuronidase  extracellular, periplasmatic | S-6-Hydroxywarfarin Glucuronate + H2O => S-6-Hydroxywarfarin + D-glucuronate + 2 H+ | periplasm | - | - | -
TAT_GLCAASEepp: N-(2-Methyl-3-Chlorophenyl)-Anthranilic Acid beta-glucuronidase  extracellular, periplasmatic | H2O + N-(2-Methyl-3-Chlorophenyl)-Anthranilic Acid => D-glucuronate + H+ + Tolfenamic Acid | periplasm | - | - | -
TGZ_GLC_GLCAASEepp: Troglitazone Glucuronide beta-glucuronidase  extracellular, periplasmatic | H2O + Troglitazone Glucuronide => D-glucuronate + Troglitazone | periplasm | - | - | -
TLF_A_M1_GLCAASEepp: N-(2-Hydroxymethyl-3-Chlorophenyl)-Anthranilic Acid beta-glucuronidase  extracellular, periplasmatic | H2O + N-(2-Hydroxymethyl-3-Chlorophenyl)-Anthranilic Acid => D-glucuronate + H+ + Tolfenamic Acid 2 | periplasm | - | - | -
TLF_A_M2_GLCAASEepp: N-(2-Hydroxymethyl-3-Chloro-4-Hydroxyphenyl)-Anthranilic Acid beta-glucuronidase  extracellular, periplasmatic | H2O + N-(2-Hydroxymethyl-3-Chloro-4-Hydroxyphenyl)-Anthranilic Acid => D-glucuronate + H+ + Tolfenamic Acid 2A | periplasm | - | - | -
TLF_A_M3_GLCAASEepp: N-(2-Formyl-3-Chlorophenyl) Anthranilic Acid beta-glucuronidase  extracellular, periplasmatic | H2O + N-(2-Formyl-3-Chlorophenyl) Anthranilic Acid => D-glucuronate + H+ + Tolfenamic Acid 3 | periplasm | - | - | -
TLF_A_M4A_GLCAASEepp: Tolfenamic Acid M4A beta-glucuronidase  extracellular, periplasmatic | H2O + Tolfenamic Acid M4A => D-glucuronate + H+ + Tolfenamic Acid 1A | periplasm | - | - | -
TLF_A_M4_GLCAASEepp: N-(2-Methyl-3- Chloro-4-Hydroxyphenyl)-Anthranilic Acid beta-glucuronidase  extracellular, periplasmatic | H2O + N-(2-Methyl-3- Chloro-4-Hydroxyphenyl)-Anthranilic Acid => D-glucuronate + H+ + Tolfenamic Acid 1A | periplasm | - | - | -
TLF_A_M5A_GLCAASEepp: Tolfenamic Acid M5A beta-glucuronidase  extracellular, periplasmatic | H2O + Tolfenamic Acid M5A => D-glucuronate + Tolfenamic Acid 1B | periplasm | - | - | -
TLF_A_M5B_GLCAASEepp: Tolfenamic Acid M5B beta-glucuronidase  extracellular, periplasmatic | H2O + Tolfenamic Acid M5B => D-glucuronate + N-(2-Methyl-3-Chloro-5-Hydroxyphenyl)-Anthranilic Acid | periplasm | - | - | -
TLF_A_M5_GLCAASEepp: N-(2-Methyl-3-Chloro-5-Hydroxyphenyl)-Anthranilic Acid beta-glucuronidase  extracellular, periplasmatic | H2O + N-(2-Methyl-3-Chloro-5-Hydroxyphenyl)-Anthranilic Acid => D-glucuronate + H+ + Tolfenamic Acid 1B | periplasm | - | - | -
TLF_A_M6_GLCAASEepp: N-(2-Carboxy-3-Chlorophenyl)-Anthranilic Acid beta-glucuronidase  extracellular, periplasmatic | H2O + N-(2-Carboxy-3-Chlorophenyl)-Anthranilic Acid => D-glucuronate + H+ + Tolfenamic Acid 4 | periplasm | - | - | -
TLF_A_M9_GLCAASEepp: N-(2-Methyl-3-Chloro-4-Metoxyphenyl)-Anthranilic Acid beta-glucuronidase  extracellular, periplasmatic | H2O + N-(2-Methyl-3-Chloro-4-Metoxyphenyl)-Anthranilic Acid => D-glucuronate + H+ + Tolfenamic Acid 1X | periplasm | - | - | -
TLMS_GLC_GLCAASEepp: Telmisartan Glucuronide beta-glucuronidase  extracellular, periplasmatic | H2O + Telmisartan Glucuronide => D-glucuronate + H+ + Telmisartan | periplasm | - | - | -
TOLCP_AC_GLC_GLCAASEepp: Tolcapone N-Acetyl Amino Glucuronide beta-glucuronidase  extracellular, periplasmatic | H2O + Tolcapone N-Acetyl Amino Glucuronide => D-glucuronate + Tolcapone N-Acetyl Amino Metabolite | periplasm | - | - | -
TOLCP_AM_GLC_GLCAASEepp: Tolcapone Amine Glucuronide beta-glucuronidase  extracellular, periplasmatic | H2O + Tolcapone Amine Glucuronide => D-glucuronate + Tolcapone Amine Derivative | periplasm | - | - | -
TOLCP_GLC_GLCAASEepp: Tolcapone 3-Beta-D-Glucuronide beta-glucuronidase  extracellular, periplasmatic | H2O + Tolcapone 3-Beta-D-Glucuronide => D-glucuronate + Tolcapone | periplasm | - | - | -
TPNO_1GLC_4G_GLCAASEepp: Tempol 1-O-Glucuronide And 4-O-Glucoside beta-glucuronidase  extracellular, periplasmatic | H2O + Tempol 1-O-Glucuronide And 4-O-Glucoside => D-glucuronate + H+ + Tempol 4-O-Glucoside | periplasm | - | - | -
TPNO_4GLC_GLCAASEepp: Tempol 4-O-Glucuronide beta-glucuronidase  extracellular, periplasmatic | H2O + Tempol 4-O-Glucuronide => D-glucuronate + H+ + Tempol Hydroxylamine | periplasm | - | - | -
TSACMGLUC_GLCAASEepp: thiomethyl-sulphoxide-acetaminophen-glucuronide beta-glucuronidase  extracellular, periplasmatic | H2O + thiomethyl-sulphoxide-acetaminophen-glucuronide => D-glucuronate + thiomethyl-sulphoxide-conjugate-acetaminophen | periplasm | - | - | -
ELTR_M3_GLCAASEepp: Eltrombopag M3 (Glucuronide Conjugate) beta-glucuronidase  extracellular, periplasmatic | 2 S-Adenosyl-L-homocysteine [cytosol] + Eltrombopag M3 (Glucuronide Conjugate) [periplasm] + 4 H+ [cytosol] + 2 NADH [cytosol] => 2 S-Adenosyl-L-methionine [cytosol] + D-glucuronate [periplasm] + 2 NAD+ [cytosol] + Sb-611855 (Intermediate Of M3) [periplasm] | several | - | - | -
GLC3MEACP_GLCAASEepp: glucuronide-conjugate of 3-methoxy-acetaminophen beta-glucuronidase  extracellular, periplasmatic | S-Adenosyl-L-methionine [cytosol] + glucuronide-conjugate of 3-methoxy-acetaminophen [periplasm] + H2O [periplasm] => 3-methoxy-acetaminophen [periplasm] + S-Adenosyl-L-homocysteine [cytosol] + D-glucuronate [periplasm] + H+ [periplasm] | several | - | - | -